One subsystem of Path2Models BMID000000141603, a genome-scale metabolic model of Riesia pediculicola (strain USDA): 5 reactions and 4 genes.
The model assigns no subsystems; reactions are grouped by the KEGG pathway of their KEGG reaction, so a group may be only a fragment of its pathway. Arrows are two-way because the pipeline did not curate directions.

1. R07765, EC 1.3.1.93
   H(+) + NADH(2-) + (2E)-Octadecenoyl-[acp] <-> Octadecanoyl-[acyl-carrier protein] + NAD(+)  (intracellular)
   Genes: RIEPE_0128

2. R07764, EC 4.2.1.134
   H2O + (2E)-Octadecenoyl-[acp] <-> 3-Hydroxyoctadecanoyl-[acp]  (intracellular)
   Genes: RIEPE_0351

3. R07763, EC 1.1.1.100
   H(+) + 3-Oxostearoyl-[acp] + NADPH <-> 3-Hydroxyoctadecanoyl-[acp] + NADP(+)  (intracellular)
   Genes: RIEPE_0396

4. R07759, EC 1.1.1.-, 1.1.1.211, 1.1.1.330
   H(+) + 3-oxooctadecanoyl-CoA(4-) + NADPH <-> 3-hydroxyoctadecanoyl-CoA(4-) + NADP(+)  (intracellular)
   Genes: RIEPE_0396

5. R07762, EC 2.3.1.179, 2.3.1.199, 2.3.1.41
   CO(2) + 3-Oxostearoyl-[acp] + holo-[acyl-carrier protein] <-> carboxyacetyl-[acyl-carrier protein] + palmitoyl-[acyl-carrier protein]  (intracellular)
   Genes: RIEPE_0502

Subsystem: Biosynthesis of unsaturated fatty acids